One subsystem of 868_or_mb1_mdr_rdr_dp_mb2_lib_bz_fix (JorgeAEP/JorgeEspejel_MasterThesis), a genome-scale metabolic model of an organism or community that the file does not name: 12 reactions and 12 genes.
The model file names no subsystems; reactions are grouped by the subsystem or pathway that their identifiers have in BiGG, VMH, KEGG or MetaCyc, so a group may be only a fragment of its pathway.

1. Murein D,D-carboxypeptidase (murein5p3p) (periplasm), EC 3.4.16.4
   H2O + Two linked disacharide pentapeptide and tripeptide murein units (uncrosslinked, middle of chain) -> D-Alanine + Two linked disacharide tetrapeptide and tripeptide murein units (uncrosslinked, middle of chain)  (periplasm)
   Genes: NCJNGA_00029 or NCJNGA_00599 or NCJNGA_00904 or NCJNGA_02718

2. Murein polymerizing transglycosylase
   2 Undecaprenyl-diphospho-N-acetylmuramoyl-(N-acetylglucosamine)-L-ala-D-glu-meso-2,6-diaminopimeloyl-D-ala-D-ala [cytosol] -> 2 H+ [cytosol] + Two linked disacharide pentapeptide murein units (uncrosslinked, middle of chain) [periplasm] + 2 Undecaprenyl diphosphate [cytosol]
   Genes: NCJNGA_01707 or NCJNGA_03659 or NCJNGA_03966 or NCJNGA_04194 or (NCJNGA_01707 and NCJNGA_03966) or (NCJNGA_01799 and NCJNGA_03966) or (NCJNGA_03966 and NCJNGA_04194) or (NCJNGA_03966 and NCJNGA_04786) or (NCJNGA_01707 and NCJNGA_03966 and NCJNGA_04786) or (NCJNGA_01799 and NCJNGA_03966 and NCJNGA_04786) or (NCJNGA_03966 and NCJNGA_04194 and NCJNGA_04786)

3. Murein crosslinking transpeptidase 1A:(A2pm->D-ala) (periplasm)
   Two linked disacharide pentapeptide murein units (uncrosslinked, middle of chain) -> D-Alanine + Two disacharide linked murein units, pentapeptide crosslinked tetrapeptide (A2pm->D-ala) (middle of chain)  (periplasm)
   Genes: NCJNGA_00394 or NCJNGA_01707 or NCJNGA_04791 or (NCJNGA_00394 and NCJNGA_04791) or (NCJNGA_00394 and NCJNGA_01707 and NCJNGA_04791)

4. Murein D,D-carboxypeptidase (murein5px4p) (periplasm), EC 3.4.16.4
   H2O + Two disacharide linked murein units, pentapeptide crosslinked tetrapeptide (A2pm->D-ala) (middle of chain) -> D-Alanine + Two disacharide linked murein units, tetrapeptide corsslinked tetrapeptide (A2pm->D-ala) (middle of chain)  (periplasm)
   Genes: NCJNGA_00029 or NCJNGA_00599 or NCJNGA_00904 or NCJNGA_02718

5. Murein L,D-carboxypeptidase (murein5px4p) (periplasm), EC 3.4.17.13
   H2O + Two disacharide linked murein units, pentapeptide crosslinked tetrapeptide (A2pm->D-ala) (middle of chain) -> D-Alanyl-D-alanine + Two disacharide linked murein units, tripeptide crosslinked tetrapeptide (A2pm->D-ala) (middle of chain)  (periplasm)

6. Murein crosslinking transpeptidase 1B:(A2pm->A2pm) (periplasm)
   Two linked disacharide pentapeptide murein units (uncrosslinked, middle of chain) -> D-Alanyl-D-alanine + Two disacharide linked murein units, pentapeptide corsslinked tripeptide (A2pm->A2pm) (middle of chain)  (periplasm)
   Genes: NCJNGA_01707

7. Murein L,D-carboxypeptidase (murein5px3p) (periplasm), EC 3.4.17.13
   H2O + Two disacharide linked murein units, pentapeptide corsslinked tripeptide (A2pm->A2pm) (middle of chain) -> D-Alanyl-D-alanine + Two disacharide linked murein units, tripeptide crosslinked tripeptide (A2pm->A2pm) (middle of chain)  (periplasm)

8. Murein D,D-carboxypeptidase (murein5p5p) (periplasm), EC 3.4.16.4
   H2O + Two linked disacharide pentapeptide murein units (uncrosslinked, middle of chain) -> D-Alanine + Two linked disacharide pentapeptide and tetrapeptide murein units (uncrosslinked, middle of chain)  (periplasm)
   Genes: NCJNGA_00029 or NCJNGA_00599 or NCJNGA_00904 or NCJNGA_02718

9. Murein D,D-carboxypeptidase (murein5p4p) (periplasm), EC 3.4.16.4
   H2O + Two linked disacharide pentapeptide and tetrapeptide murein units (uncrosslinked, middle of chain) -> D-Alanine + Two linked disacharide tetrapeptide murein units (uncrosslinked, middle of chain)  (periplasm)
   Genes: NCJNGA_00029 or NCJNGA_00599 or NCJNGA_00904 or NCJNGA_02718

10. Murein polymerizing transglycosylase 2 (three linked units)
   Two linked disacharide pentapeptide murein units (uncrosslinked, middle of chain) [periplasm] + Undecaprenyl-diphospho-N-acetylmuramoyl-(N-acetylglucosamine)-L-ala-D-glu-meso-2,6-diaminopimeloyl-D-ala-D-ala [cytosol] -> H+ [cytosol] + Three linked disacharide pentapeptide murein units (uncrosslinked, middle of chain) [periplasm] + Undecaprenyl diphosphate [cytosol]
   Genes: NCJNGA_01707 or NCJNGA_03966 or NCJNGA_04194 or (NCJNGA_01707 and NCJNGA_03966) or (NCJNGA_01799 and NCJNGA_03966) or (NCJNGA_03966 and NCJNGA_04194) or (NCJNGA_03966 and NCJNGA_04786) or (NCJNGA_01707 and NCJNGA_03966 and NCJNGA_04786) or (NCJNGA_01799 and NCJNGA_03966 and NCJNGA_04786) or (NCJNGA_03966 and NCJNGA_04194 and NCJNGA_04786)

11. Murein crosslinking transpeptidase 1A:(A2pm->D-ala) (periplasm)
   Three linked disacharide pentapeptide murein units (uncrosslinked, middle of chain) -> 2 D-Alanine + Three disacharide linked murein units (pentapeptide crosslinked tetrapeptide (A2pm->D-ala) tetrapeptide corsslinked tetrapeptide (A2pm->D-ala)) (middle of chain)  (periplasm)
   Genes: NCJNGA_00394 or NCJNGA_01707 or NCJNGA_04791 or (NCJNGA_00394 and NCJNGA_04791) or (NCJNGA_00394 and NCJNGA_01707 and NCJNGA_04791)

12. Murein D,D-carboxypeptidase (murein5px4px4p) (periplasm), EC 3.4.16.4
   H2O + Three disacharide linked murein units (pentapeptide crosslinked tetrapeptide (A2pm->D-ala) tetrapeptide corsslinked tetrapeptide (A2pm->D-ala)) (middle of chain) -> D-Alanine + Three disacharide linked murein units (tetrapeptide crosslinked tetrapeptide (A2pm->D-ala) & tetrapeptide corsslinked tetrapeptide (A2pm->D-ala)) (middle of chain)  (periplasm)
   Genes: NCJNGA_00029 or NCJNGA_00599 or NCJNGA_00904 or NCJNGA_02718

Subsystem: Murein Biosynthesis